Aminosugar metabolism in Bacillus cereus 172560W
Subsystem of AGORA2 Bacillus cereus 172560W, a genome-scale metabolic model of Bacillus cereus 172560W, version 2.01. It holds 13 reactions and 26 genes.

1. Phosphoacetylglucosamine Mutase (ACGAMPM), EC 5.4.2.3
   N-acetyl-D-glucosamine 6-phosphate(2-) <=> N-Acetyl-D-glucosamine 1-phosphate  (cytosol)
   Genes: WP_001046079.1 or BCERE0005_RS18900

2. UDP-N-Acetylglucosamine Diphosphorylase (UAGDP), EC 2.7.7.23
   N-Acetyl-D-glucosamine 1-phosphate + H+ + UTP => Diphosphate + UDP-N-acetyl-alpha-D-glucosamine(2-)  (cytosol)
   Genes: 526967.3.1285_5_4.peg

3. UDP-N-acetylglucosamine 2-epimerase (UAG2E), EC 5.1.3.14
   UDP-N-acetyl-alpha-D-glucosamine(2-) <=> UDP-N-acetyl-D-mannosamine  (cytosol)
   Genes: WP_000140145.1 or BCERE0005_RS24510

4. beta-1,4-N-acetylmannosaminyltransferase (UACMAMAT), EC 2.4.1.187
   UDP-N-acetyl-D-mannosamine + Undecaprenyl diphospho N-acetyl-glucosamine <=> N-Acetyl-beta-D-mannosaminyl-1,4-N-acetyl-D- glucosaminyldiphosphoundecaprenol + H+ + UDP  (cytosol)
   Genes: BCERE0005_RS25520 or BCERE0005_RS12875

5. UDP-N-acetyl-D-mannosamine oxidoreductase (UACMAMO), EC 1.1.1.336
   H2O + 2 NAD+ + UDP-N-acetyl-D-mannosamine => 3 H+ + 2 NADH + UDP-N-acetyl-D-mannosaminouronate  (cytosol)
   Genes: WP_001088934.1

6. UDP-N-acetyl-D-glucosamine 2-epimerase (Hydrolysis) (UAG2EMA), EC 3.2.1.183, 5.1.3.14, 5.1.3.7
   H2O + UDP-N-acetyl-alpha-D-glucosamine(2-) <=> N-acetyl-D-mannosamine + H+ + UDP  (cytosol)
   Genes: WP_000140145.1 or BCERE0005_RS24510

7. UDP-N-Acetylglucosamine 4-Epimerase (UAG4E), EC 5.1.3.7
   UDP-N-acetyl-alpha-D-glucosamine(2-) <=> UDP-N-acetyl-D-galactosamine(2-)  (cytosol)
   Genes: WP_001986101.1 or BCERE0005_RS01375 or WP_001230818.1 or BCERE0005_RS15155 or WP_000723144.1

8. UDP-N-acetylglucosamine 1-carboxyvinyltransferase (EC 2.5.1.7) (UAGCVT_r)
   Phosphoenolpyruvate + UDP-N-acetyl-alpha-D-glucosamine(2-) <=> phosphate + UDP-N-acetyl-3-O-(1-carboxyvinyl)-D-glucosamine  (cytosol)
   Genes: BCERE0005_RS24870 or BCERE0005_RS25105 or WP_000411274.1 or WP_000413254.1

9. N-Acetylglucosamine-6-Phosphate Deacetylase (AGDC), EC 3.5.1.25
   N-acetyl-D-glucosamine 6-phosphate(2-) + H2O => Acetate + D-Glucosamine 6-phosphate  (cytosol)
   Genes: BCERE0005_RS18720 or WP_001987227.1

10. Glucosamine-6-Phosphate Deaminase (G6PDA), EC 3.5.99.6
   D-Glucosamine 6-phosphate + H2O => D-Fructose 6-phosphate + Ammonium  (cytosol)
   Genes: BCERE0005_RS18715 or WP_001024210.1

11. Glutamine-Fructose-6-Phosphate Transaminase (GF6PTA), EC 2.6.1.16
   D-Fructose 6-phosphate + L-glutamine => D-Glucosamine 6-phosphate + L-glutamate  (cytosol)
   Genes: 526967.3.3637.peg

12. CDPglucose 4,6-hydro-lyase (CDPGHL), EC 4.2.1.45
   CDPglucose => CDP-4-dehydro-6-deoxy-D-glucose + H2O  (cytosol)
   Genes: (BCERE0005_RS16050 or BCERE0005_RS15165) or (WP_000416953.1 or BCERE0005_RS16345)

13. UDPglucosamine 4-epimerase (G4E)
   UDP-glucosamine <=> UDP-galactosamine  (cytosol)
   Genes: WP_001230818.1 or BCERE0005_RS15155 or WP_000723144.1 or WP_001986101.1 or BCERE0005_RS01375

Genes: WP_001046079.1, BCERE0005_RS18900, BCERE0005_RS18720, WP_001987227.1, BCERE0005_RS16050, BCERE0005_RS15165, WP_000416953.1, BCERE0005_RS16345, WP_001230818.1, BCERE0005_RS15155, WP_000723144.1, WP_001986101.1, BCERE0005_RS01375, BCERE0005_RS18715, WP_001024210.1, 526967.3.3637.peg, BCERE0005_RS25520, BCERE0005_RS12875, WP_001088934.1, WP_000140145.1, BCERE0005_RS24510, BCERE0005_RS24870, BCERE0005_RS25105, WP_000411274.1, WP_000413254.1, 526967.3.1285_5_4.peg